One subsystem of Nostoc-punctiforme (paromita98/RECONSTRUCTION-OF-GENOME-SCALE-METABOLIC-MODEL), a genome-scale metabolic model of Nostoc punctiforme: 15 reactions and 1 gene.

reaction | equation | compartment | EC | gene rule | PMID
ATP:2'-deoxy-5-hydroxymethylcytidine-5'-diphosphate phosphotransferase | ATP + 2'-Deoxy-5-hydroxymethylcytidine-5'-diphosphate <=> ADP + 2'-Deoxy-5-hydroxymethylcytidine-5'-triphosphate | cytosol | 2.7.4.6 | - | -
ATP:UDP phosphotransferase | ATP + UDP <=> ADP + UTP | cytosol | 2.7.4.6 | - | -
ATP:GDP phosphotransferase | ATP + GDP <=> ADP + GTP | cytosol | 2.7.4.6 | - | -
ATP:nucleoside-diphosphate phosphotransferase | ATP + NDP <=> ADP + NTP | cytosol | 2.7.4.6 | - | -
ATP:CDP phosphotransferase | ATP + CDP <=> ADP + CTP | cytosol | 2.7.4.6 | - | -
ATP:IDP phosphotransferase | ATP + IDP <=> ADP + ITP | cytosol | 2.7.4.6 | - | -
ATP:dADP phosphotransferase | ATP + dADP <=> ADP + dATP | cytosol | 2.7.4.6 | - | -
ATP:dGDP phosphotransferase | ATP + dGDP <=> ADP + dGTP | cytosol | 2.7.4.6 | - | -
ATP:dTMP phosphotransferase | H+ + ATP + dTMP <=> ADP + dTDP | cytosol | 2.7.4.12, 2.7.4.13, 2.7.4.9 | - | -
ATP:dTDP phosphotransferase | ATP + dTDP <=> ADP + TTP | cytosol | 2.7.4.6 | - | -
ATP:dUMP phosphotransferase | H+ + ATP + dUMP <=> ADP + dUDP | cytosol | 2.7.4.12, 2.7.4.13, 2.7.4.9 | - | -
ATP:dUDP phosphotransferase | ATP + dUDP <=> ADP + dUTP | cytosol | 2.7.4.6 | - | -
ATP:dCDP phosphotransferase | ATP + dCDP <=> ADP + dCTP | cytosol | 2.7.4.6 | - | -
ATP:dIDP phosphotransferase | ATP + dIDP <=> ADP + dITP | cytosol | 2.7.4.6 | - | -
ATP:deoxynucleoside-phosphate phosphotransferase | ATP + Deoxynucleoside phosphate <=> ADP + Deoxynucleoside diphosphate | cytosol | 2.7.4.25, 2.7.4.14, 2.7.4.13 | NC_010628_1_8017345_8015744 | -

Subsystem: pyrimidine deoxyribonucleotide phosphorylation